One subsystem of BiGGr 562_58144, a genome-scale metabolic model of Escherichia coli (genome 562.58144): 5 reactions and 4 genes.
The model file names no subsystems; reactions are grouped by the subsystem or pathway that their identifiers have in BiGG, VMH, KEGG or MetaCyc, so a group may be only a fragment of its pathway.

reaction | equation | compartment | EC | gene rule | PMID
glycerate kinase | ATP(4-) + D-glycerate → 3-phosphonato-D-glycerate(3-) + ADP(3-) + hydron | cytosol | 2.7.1.31 | MBHGLPMA_01149 | -
glyoxalate carboligase | 2 glyoxylate + hydron → 2-hydroxy-3-oxopropanoate + CO2 | cytosol | 4.1.1.47 | MBHGLPMA_01143 | -
Glycolate dehydrogenase (NAD) | glyoxylate + hydron + NADH(2-) → glycolate + NAD(1-) | cytosol | 1.1.1.26, 1.1.1.29, 1.1.1.79 | MBHGLPMA_00160 or MBHGLPMA_01709 | -
Glycolate dehydrogenase (NADP) | glyoxylate + hydron + NADPH(4-) → glycolate + NADP(3-) | cytosol | 1.1.1.79 | MBHGLPMA_01709 or MBHGLPMA_00160 | -
Dehydroglycine Hydratase | dehydroglycinate + H2O + hydron → glyoxylate + ammonium | cytosol | - | none (spontaneous) | -

Subsystem: Glyoxylate Metabolism